Exchange/demand reactions in Homo sapiens (part 1 of 2)
Subsystem of blankName (QuantitativeBiology/ai-hackathon-humangem), a genome-scale metabolic model of Homo sapiens. It holds 1658 reactions.

Boundary reactions, extracellular, leaves the system: (3S)-phytanic acid; benzo[a]pyrene; naphthalene; aflatoxin B1; trichloroethene; bromobenzene; 7,12-dimethylbenz[a]anthracene; 4-(n-nitrosomethylamino)-1-(3-pyridyl)-1-butanone; 1-nitronaphthalene; 1,1-dichloroethylene; 1,2-dibromoethane; TAG-extraction; chylomicron; SMCFA-blood-pool; propanoate; butyrate; valeric acid; hexanoic acid; heptylic acid; octanoic acid; nonanoic acid; decanoic acid; undecylic acid; NEFA blood pool in; (3R)-phytanic acid; VLDL; HDL; LDL; chylomicron remnant; VLDL remnant; HDL remnant; LDL remnant; NEFA blood pool out; CO2; alanine; cysteine; NH3; urate; H+; glycerol; acetate; ornithine; sulfite; phospholipids extracellular pool; methylimidazoleacetic acid; 4-aminobutyrate; dopamine; noradrenaline; 5-hydroxy-L-tryptophan; adrenaline; D-aspartate; D-alanine; ethanol; 5-formyl-THF; PNP; lactose; H2S; 1-methylnicotinamide; thiamin-P; thiamin-PPP; heme; dihydroneopterin; biocytin; heparan sulfate proteoglycan; keratan sulfate I; keratan sulfate I, degradation product 1; keratan sulfate II (core 2-linked); keratan sulfate II (core 4-linked); chondroitin sulfate A (GalNAc4S-GlcA) proteoglycan; chondroitin sulfate B - dermatan sulfate (IdoA2S-GalNAc4S) proteoglycan; chondroitin sulfate C (GalNAc6S-GlcA) proteoglycan; chondroitin sulfate D (GlcNAc6S-GlcA2S) proteoglycan; chondroitin sulfate E (GalNAc4,6diS-GlcA) proteoglycan; hyaluronate; hyaluronan biosynthesis, precursor 1; de-Fuc form of PA6; PA6; n2m2nmasn; sialyl-Tn antigen; disialyl-T antigen; estradiol-17beta 3-glucuronide; LPL; sarcosine; acetoacetate; pyruvate; (R)-3-hydroxybutanoate; L-lactate; D-lactate; mannose; xylitol; fructose; galactose; ADP-ribose; nicotinate; retinol; iodide; nitrite; alpha-tocotrienol; gamma-tocotrienol; ITP; dITP; hemoglobin; ascorbate; hydrogen-cyanide; homoserine; lepidimoide; leukotriene F4; malonate; oxalate; chitin-component; glucosamine; selenate; 2-acetyl-1-alkyl-sn-glycero-3-phosphocholine; 1-organyl-2-lyso-sn-glycero-3-phosphocholine; citrulline; apoC-lys; D-xylose; glycophosphatidylinositol-(GPI)-anchored-protein-precursor; 10-formyl-THF; 10-formyl-THF-glu(5); 10-formyl-THF-glu(6); 10-formyl-THF-glu(7); fatty acid pool; 13-cis-retinoyl-glucuronide; 24R,25-dihyoxyvitamin D2; (24R)-24,25-dihydroxycalciol; 4-nitrocatechol; 25-hydroxyvitamin D2; calcidiol; 2-hydroxybutyrate; 2-methylcitrate; 3,4-dihydroxyphenylethyleneglycol; L-dopa; cGMP; L-3-amino-isobutanoate; D-3-amino-isobutanoate; 4-hydroxy-debrisoquine; 4-hydroxyphenylacetate; isocaproic-aldehyde; 4-hydroxy-tolbutamide; 4-nitrophenyl-sulfate; 4-pyridoxate; 5-alpha-dihydrotestosterone; 5alpha-dihydrotestosterone-glucuronide; 5alpha-dihydrotestosterone-sulfate; pentaglutamyl-folate(DHF); 5-hydroxy-omeprazole; 5-methyl-THF; pentaglutamyl-folate(THF); hexaglutamyl-folate(DHF).
Boundary reactions, extracellular, leaves the system: 6beta-hydroxytestosterone; hexaglutamyl-folate(THF); heptaglutamyl-folate(DHF); heptaglutamyl-folate(THF); L-arabitol; acetaldehyde; acetone; type III A glycolipid; type IIIAb; N-acetylglucosamine; acetylcholine; sialyl(1,3)-sialyl(2,6)-galactosylgloboside; sialyl(2,3)-sialyl(2,6)-galactosylgloboside; 3,8-LD1; disialylgalactosylgloboside; VI3NeuAc-nLc6Cer; adenine; adenosine; ADP; ADP-ribose-2-phosphate; etiocholan-3alpha-ol-17-one 3-glucuronide; 1-alkyl-2-lysoglycerol-3-phosphocholine; AKG; beta-alanine; aldosterone; AMP; androsterone; androsterone-glucuronide; antipyrine; alpha-pinene-oxide; (+)-alpha-pinene; 20alpha-hydroxy-4-pregnen-3-one; L-arabinose; bilirubin-bisglucuronoside; bilirubin-monoglucuronoside; bilirubin; cAMP; beta-carotene; (-)-trans-carveol; calcitroic acid; cys-gly; cholate; glycocholate; taurocholate; glycochenodeoxycholate; taurochenodeoxycholate; citrate; CMP; CO; coumarin; creatine; cytosine; corticosterone; cytidine; deoxycytidine; deoxyadenosine; 5-deoxyadenosine; debrisoquin; deoxyguanosine; dehydroascorbic acid; dehydroepiandrosterone sulfate; dihydrofolate; digalactosylceramidesulfate; deoxyinosine; edaravone; 2,6-dimethylheptanoyl-carnitine; dopamine-3-O-sulfate; deoxyribose; deoxyuridine; aflatoxin B1-exo-8,9-epoxide; ebastine; hydroxylated-ebastine; estradiol-17beta; 16-glucuronide-estriol; estrone-glucuronide; estrone 3-sulfate; formate; III3Fuc-nLc6Cer; glycolipid; fucacgalfucgalacglcgalgluside heparan sulfate; IV3NeuAc,III3Fuc-nLc4Cer; IV3Neu5Ac,III4Fuc-Lc4Cer; fucfuc132galacglcgal14acglcgalgluside heparan sulfate; fucfucfucgalacglc13galacglcgal14acglcgalgluside heparan sulfate; fucfucfucgalacglcgal14acglcgalgluside heparan sulfate; lacto-N-fucopentaosyl-III-ceramide; fucgalfucgalacglcgalgluside heparan sulfate; fucosyl-galactosylgloboside; 6-deoxy-L-galactose; gal-glcnac-gal-globoside; galfuc12gal14acglcgalgluside heparan sulfate; galfucgalacglcgal14acglcgalgluside heparan sulfate; galgalfucfucgalacglcgalacglcgal14acglcgalgluside heparan sulfate; galgalgalthcrm heparan sulfate; globoside; GD1beta; (5-L-glutamyl)-L-amino acid; GD1c; GDP; betaine; glycerate; GMP; GP1c; GP1calpha; GQ1b; GQ1balpha; guanosine; GT1a; GSSG; GTP; guanine; H2O2; 4-hydroxy-17beta-estradiol; umbelliferone; 6-hydroxypaclitaxel; hypoxanthine; IDP; IMP; inosine; leukotriene A4; leukotriene B4; leukotriene C4; LTD4; leukotriene E4; limonene; maltose; maltotriose; methanol; L-metanephrine; 3-mercaptolactate-cysteine-disulfide; methylglyoxal; NAD+; NADP+; nifedipine; hydroxy-nifedipine; NO; norepinephrine sulfate; O2-; 9-O-acetylated-GD3; 9-O-acetylated-GT3; hydroxide; omeprazole; (1R,2S)-naphthalene 1,2-oxide; [protein]-L-lysine; perillyl alcohol; phenylacetylglutamine; phylloquinone; progesterone; D-proline; prostaglandin D2.
Boundary reactions, extracellular, leaves the system: prostaglandin E1; prostaglandin E2; prostaglandin F2alpha; pyridoxamine; pyridoxal; ribitol; retinoyl-glucuronide; ribose; D-serine; (S)-3-sulfolactate; sphingosylphosphorylcholine; sphinganine-1-phosphate; sphingosine-1-phosphate; serotonin; starch structure 1; starch structure 2; succinate; sucrose; D-tagatose; taurine; paclitaxel; thiocyanate; THF; thymine; thymidine; thyroxine; tolbutamide; trehalose; triiodothyronine; 3,5,3-triiodothyronine-4-sulfate; testosterone; testosterone glucuronide; testosterone sulfate; thiosulfate; thromboxane A2; tyramine-O-sulfate; UDP; UMP; uracil; urea; uridine; UTP; vitamin D2; vitamin D3; 12-hydroxydodecanoic acid; 14-hydroxytetradecanoic acid; 16-hydroxyhexadecanoic acid; 19-hydroxytestosterone; galactosylglycerol; maltodecaose; phenylacetylglycine; XTP; itaconate; estriol; etiocholanolone; D-ornithine; D-arginine; ADP-glucose; ADP-mannose; D-ribulose; creatinine; glucose-1,6-bisphosphate; hyodeoxycholate; glycodeoxycholate; L-iduronic acid; 4-nitrophenyl-phosphate; 5-L-gamma-glutamyl; agmatine; D-glucitol; G00022; G00032; G00086; N-acetyl-D-mannosamine; orotate; pyridoxal-phosphate; spermine dialdehyde; xanthurenate; homovanillate; G00040; G00079; G00082; G00083; V3(NeuAc)2-Gb5Cer; n5m2masn; coproporphyrin I; coproporphyrin III; gpi_sig; dgpi_prot heparan sulfate; dem2emgacpail_prot heparan sulfate; glcnac-alpha-1,4-core 2; 3-deoxy-D-glycero-D-galacto-2-nonulosonic acid; eumelanin; core 5; core 7; core 8; mem2emgacpail_prot heparan sulfate; 4-hydroxyretinoic acid; m3gacpail_prot heparan sulfate; spermine; dolichol; glycogen; albumin; 1-Acyl Phosphoglycerol; Fatty Acid 9-Cis-Retinol; adrenic acid; eicosanoate; arachidonate; ATP; Beta-Tocopherol; DPA; ceramide-1P pool; DHA; 1,2-diacylglycerol-LD-TAG pool; (4Z,7Z,10Z,13Z,16Z)-DPA; dihomo-gamma-linolenate; omega-3-arachidonic acid; elaidate; Ley Glycolipid; Leb Glycolipid; (S)-Glycerate; glycogenin G4G7; Glycogen, Structure 4 (Glycogenin-1,6-{2[1,4-Glc], [1,4-Glc]}); Glycogen, Structure 5 (Glycogenin-2[1,4-Glc]); palmitolate; cerotic acid; histamine; margaric acid; lignocerate; (6Z,9Z)-octadecadienoic acid; gamma-linolenate; 2-lysolecithin pool; 1-acylglycerol-3P pool; nervonic acid; PC-LD pool; PE-LD pool; PG-CL pool; PS-LD pool; pentadecylic acid; retinyl-ester; 9-cis-retinol; 11-cis-retinol; stearidonic acid; TAG-VLDL pool; (6Z,9Z,12Z,15Z,18Z,21Z)-THA; (9Z,12Z,15Z,18Z,21Z)-TPA; (6Z,9Z,12Z,15Z,18Z)-TPA; (9Z,12Z,15Z,18Z)-TTA; EPA; myristic acid; cis-vaccenic acid.
Boundary reactions, extracellular, leaves the system: Cholesterol Ester; cholesterol-ester pool; cholest-5-ene-3beta,7alpha,24(S)-triol; cholest-5-ene-3beta,7alpha,25-triol; cholest-5-ene-3beta,7alpha,27-triol; 4-aminobutanal; 6-[(1S,2R)-1,2-dihydroxy-3-triphosphooxypropyl]-7,8-dihydropterin; CTP; dGMP; dGTP; glycerone; DHAP; dTMP; dTTP; FAD; formaldehyde; glucose-1-phosphate; isomaltose; 3-keto-beta-D-galactose; lactose-6-phosphate; 3-ketolactose; gamma-glutamyl-beta-cyanoalanine; uroporphyrinogen I; coproporphyrinogen I; gamma-glutamyl-3-aminopropiononitrile; GM2; GM1; PRPP; UDP-glucose; prostaglandin H2; prostaglandin I2; CDP; dTDP; L-3-cyanoalanine; antichymotrypsin; antitrypsin; apoA1; fibrinogen; haptoglobin; plasminogen; prothrombin; MAM00186e; chitobiose; taurolithocholate; glycolithocholate; tauroursodeoxycholate; glycoursodeoxycholate; sulfochenodeoxycholate; Gm4-Pool; glutathionyl-leukotriene C4; S-glutathionyl-2-4-dinitrobenzene; S-glutathionyl-ethacrynic acid; lithocholate; ursodeoxycholate; sulfoglycolithocholate; sulfotaurolithocholate; reverse triiodthyronine; prostaglandin A1; prostaglandin A2; prostaglandin B1; prostaglandin B2; prostaglandin C1; prostaglandin C2; prostaglandin D1; prostaglandin D3; prostaglandin E3; prostaglandin F1alpha; prostaglandin F2beta; prostaglandin G2; malonyl-CoA; eicosanoyl-CoA; CoA; 3-oxodocosanoyl-CoA; spermine monoaldehyde; spermidine monoaldehyde 2; spermidine dialdehyde; hypothiocyanite; spermidine monoaldehyde 1; maltopentaose; beta-casomorphin; beta-casomorphin (1-6); neocasomorphin; neocasomorphin (1-5); apelin-13; apelin-(1-12); maltoheptaose; maltononaose; Cyanosulfurous Acid Anion; Cyanate; 2,3-cyclic-UMP; 3-UMP; kinetensin; kinetensin 1-7; kinetensin 1-8; neuromedin N; neuromedin N(1-4); kinetensin 1-3; kinetensin 4-8; N-acetyl-seryl-aspartyl-lysyl-proline; N-acetyl-seryl-aspartate; lysyl-proline; hypochlorite; nitryl-chloride; gamma-CEHC-glucuronide; gamma-carboxyethyl-hydroxychroman; UDP-galactose; ceramide pool; D-galactosyl-N-acylsphingosine; alloxan; CDP-ethanolamine; 1,2-Diacyl-Sn-Glycerol (Didodecanoyl, N-C12:0); alpha-CEHC-glucuronide; 3-carboxy-alpha-chromanol; hepoxilin A3; 3-Hydroxy Butyryl Carnitine; 3-Hydroxydodecanoylcarnitine; 3-Hydroxydecanoylcarnitine; 3-Hydroxyhexadecenoylcarnitine; 3-Hydroxyhexadecanoylcarnitine; 3-Hydroxy-Isovaleryl Carnitine; 3-Hydroxyoctadecadienoylcarnitine; 3-Hydroxyoctadecanoyl Carnitine; 3-Hydroxy-Octadecenoyl Carnitine; 3-Hydroxy-Tetradecanoyl Carnitine; 3-Hydroxy Tetradecenoyl-7-Carnitine; 3-Hydroxy Trans7,10-Hexadecadienoyl Carnitine; 3-Hydroxy Trans5,8Tetradecadienoyl Carnitine; Decenoyl Carnitine; Decanoyl Carnitine; Sebacoyl Carnitine; Dodecanedioyl Carnitine; Hexadecanedioic Acid Mono-L-Carnitine Ester; malonyl-carnitine; O-butanoylcarnitine; Succinyl Carnitine; Tiglyl Carnitine; Glutaryl Carnitine; Hexanoyl Carnitine; Adipoyl Carnitine; Octenoyl Carnitine; L-octanoylcarnitine; Suberyl Carnitine; Dodecenoyl Carnitine; dodecanoylcarnitine; Decadienoyl Carnitine; cis-erucic acid; behenic acid; Docosanedioicacid; Isovaleryl Carnitine; Tetradecadienoyl Carnitine.
Boundary reactions, extracellular, leaves the system: Tetradecenoyl Carnitine; cobamide-coenzyme; D-alanyl-D-alanine; Beta-Glucans; carnosine; 3alpha,12alpha-dihydroxy-5beta-cholanate; Beta Glucan-Glycocholate Complex; Beta Glucan-Taurocholic Acid Complex; Beta Glucan-Taurodeoxycholic Acid Complex; Glycyl-Glycine; Glycylsarcosine; Gums; Guar Gum-Deoxyxholic Acid Complex; Guar Gum-Glycocholate Complex; Guar Gum-Taurocholic Acid Complex; Leucyl-Glycine; Leucylleucine; Pectin; Pectin-Deoxycholic Acid Complex; Pectin-Glycocholate Complex; Pectin-Taurocholic Acid Complex; Psyllium; Psillium-Glycocholic Acid Complex; Psyllium-Taurocholic Acid Complex; Psyllium-Taurodeoxycholic Acid Complex; S-Sulfo-L-Cysteine; taurodeoxycholate; cysteamine; dephospho-CoA; FMN; hypotaurine; phosphopantetheine; pantetheine; ubiquinone; ubiquinol; 4-hydroxyphenylpyruvate; 3-methyl-2-oxobutyrate; 2-oxo-3-methylvalerate; 4-methyl-2-oxopentanoate; 5-methylthioadenosine; 5-oxoproline; SAH; AICAR; anthranilate; N-carbamoyl-L-aspartate; 2-phospho-D-glycerate; 5-hydroxyindoleacetate; 3-ureidopropionate; phosphocholine; L-cystathionine; dCMP; dimethylglycine; ethanolamine-phosphate; sn-glycerol-3-PC; glyceraldehyde; guanidinoacetate; homocysteine; isocitrate; 4-hydroxy-2-quinolinecarboxylic acid; L-2-aminoadipate; kynurenine; PEP; quinolinate; xanthosine-5-phosphate; xanthosine; 3-phospho-D-glycerate; 3-hydroxyanthranilate; UDP-glucuronate; 3-hydroxy-L-kynurenine; nicotinate ribonucleotide; orotidine-5-phosphate; sn-glycerol-3-phosphate; argininosuccinate; O-acetylcarnitine; O-propanoylcarnitine; (6Z,9Z)-octadecadienoylcarnitine; octadecenoylcarnitine(5); stearoylcarnitine; L-palmitoylcarnitine; palmitoleoyl-carnitine; 3-Methyl-Thio-Propionate; 8,9-EET; 12(S)-HPETE; 15(S)-HPETE; 15-Keto-Prostaglandin F2A; 21-hydroxypregnenolone; 2-oxoadipate; 4-hydroxyphenyllactate; 3-hydroxyisobutyrate; hydracrylate; 3-(3-Hydroxy-Phenyl)Propionate Hydroxy Derivative Glucuronide; 3-Methylhistidine; 3-ureidoisobutyrate; 4-acetamidobutanoate; gamma-butyrobetaine; dihydrothymine; 5,6-Dihydrouracil; 5(S)-HPETE; provitamin D3; Acetyl-Glycine; Acetyl-L-Lysine; N-acetylornithine; Acetyl-Threonine; Adipic Acid; 2-Hydroxyadipic Acid; SAM; 19-Hydroxyandrost-4-Ene-3,17-Dione; O-Arachidonoyl Ethanolamine; biliverdin; (S)-2-aminobutanoate; N-acetylmethionine; 13(S)-HPODE; 5(S)-HETE; prostaglandin J2; lipoxin A4; lipoxin B4; anandamide; 5,6-EET; 11,12-EET; 14,15-EET; 9(10)-EpOME; 12(13)-EpOME; 6-oxo-prostaglandin F1alpha; 5beta-cholestane-3alpha,7alpha,12alpha,24s,25-pentol; 8-Dehydrocholesterol; N-acetyl-L-alanine; N-acetyl-L-asparagine; beta-hydroxy-beta-methylbutyrate; 3-O-methyldopa; 6-trans-LTB4; 15(S)-HETrE; Cis,Cis-11,14-Eicosadienoic Acid; 15-deoxy-PGD2; androsterone sulfate; 5,12,20-TriHETE; 15(S)-HEPE; leukotriene B5; 14,15-DiHETE; cortisone; C12:0-Ethanolamide, Didecanoyl Ethanolamide; Dihomo-Gamma-Linolenoyl Ethanolamide; Docosahexaenoyl Ethanolamide; Docosatetraenoyl Ethanolamide (22:4, Delta 7, 10, 13, 16); Dodecanedioic Acid; (9E)-octadecenoylcarnitine; N-formimino-L-glutamate; methylmalonate; Heptadecanoyl Thanolamide (C17:0); Hexadecenoyl Ethanolamide, C16:1-Ethanolamide (Delta 9); Hexadecanediocacid.
Boundary reactions, extracellular, leaves the system: homogentisate; homocarnosine; Homocitrulline; hexanoyl-CoA; 20-COOH-LTB4; 20-OH-LTB4; Linoleoyl Ethanolamide; linoleic-carnitine; L-pipecolate; lathosterol; 1-Arachidonoyl Glycerol; 1-Linoleoylglycerol; 1-Oleoylglycerol; 1-Palmitoylglycerol; 1-Stearoylglycerol; (R)-mevalonate; inositol-1-phosphate; N-acetyl-L-aspartate; N-(omega)-hydroxyarginine; Oleoyl Ethanolamide; 1-Arachidonoylglycerophosphoinositol; 1-Palmitoylglycerophosphoinositol; 1-Stearoylglycerophosphoinositol; 2-Linoleoylglycerophosphocholine; 2-Oleoylglycerophosphocholine; 2-Palmitoylglycerophosphocholine; 2-Stearoylglycerophosphocholine; 1-Arachidonoyl-Glycero-3-Phosphocholine; 1-Docosahexaenoylglycerophosphocholine; 1-Eicosadienoylglycerophosphocholine (Delta 11,14); 1-Eicosatrienoylglycerophosphocholine (Delta 11, 14, 17); 1-Heptadecanoylglycerophosphocholine; 1-Linoleoylglycerophosphocholine (Delta 9,12); 1-Myristoylglycerophosphocholine; 1-Pentadecanoylglycerophosphocholine, Sn1-Lpc (15:0); 1-Octadeca-Trienoylglycerophosphocholine, Sn1-Lpc (18:3, Delta 9, 12, 15); 1-Octadeca-Trienoylglycerophosphocholine, Sn1-Lpc (18:3, Delta 6, 9, 12); 1-Nonadecanoylglycerophosphocholine, Sn1-Lpc (19:0); 1-Eicosenoylglycerophosphocholine (Delta 11) ,Sn1-Lpc (20:1); 1-Dihomo-Linolenoylglycerophosphocholine (20:3, Delta 8, 11, 14), Lysopc A C20:3; 1-Eicosatetraenoylglycerophosphocholine (Delta 8, 11, 14, 17), Sn1-Lpc (20:4); 1-Eicosapentenoylglycerophosphocholine (Delta 5, 8, 11, 14, 17), Sn1-Lpc (20:5); 1-Docosatetraenoylglycerophosphocholine (Delta 7, 10, 13, 16), Sn1-Lpc (22:4); 1-Docosapentenoylglycerophosphocholine (Delta 7, 10, 13, 16, 19), Sn1-Lpc (22:5)-W3; 1-Docosapentenoylglycerophosphocholine (Delta 4, 7, 10, 13, 16), Sn1-Lpc (22:5)-W6; 1-Docosahexenoylglycerophosphocholine (Delta 4, 7, 10, 13, 16, 19), Sn1-Lpc (22:6); 1-Lignocericylglycerophosphocholine (24:0), Lysopc A C24; Lysopc A C26:1 (Delta 5); Lysopc A C28:0; Lysopc A C28:1 (Delta 5); 1-Oleoylglycerophosphocholine (Delta 9); 1-Palmitoylglycerophosphocholine; 1-Palmitoleoylglycerophosphocholine (Delta 9); 1-Stearoylglycerophosphocholine; L-hydroxylysine; 1-Didecanoylglycerophosphoethanolamine (C12:0 Pe); 1-Tridecanoylglycerophosphoethanolamine (C13:0 Pe); 1-Myristoylglycerophosphoethanolamine (C14:0 Pe); 1-Pentadecanoylglycerophosphoethanolamine (C15:0 Pe); 1-Hexadecenoylglycerophosphoethanolamine (C16:1 Pe, Delta 9); 1-Heptadecanoylglycerophosphoethanolamine (C17:0 Pe); 1-Eicosatrienoylglycerophosphoethanolamine (Delta 11, 14, 17), Lpe (20:3); 1-Docosatetraenoyglycerophosphoethanolamine (22:4, Delta 7, 10, 13, 16); 1-Docosahexenoylglyceroethanolamine (Delta 4, 7, 10, 13, 16, 19), Lpe (22:6); 2-Linoleoylglycerophosphoethanolamine; 1-Arachidonoyl-Sn-Glycero-3-Phosphoethanolamine; 1-Dihomo-Linolenoylglycerophosphoethanolamine (20:3, Delta 8, 11, 14); 1-Linoleoylglycerophosphoethanolamine (Delta 9,12); Pentadecanoyl Thanolamide (C15:0); 1-Oleoylglycerophosphoethanolamine (Delta 9); 1-Palmitoylglycerophosphoethanolamine; 1-Stearoylglycerophosphoethanolamine; Palmitoylethanolamide; saccharopine; Sebacicacid; Sm (D18:0/24:1), Sphingomyelin; Sm (D18:1/14:0), Sphingomyelin; Sm (D18:1/15:0), Sphingomyelin; Sm (D18:1/16:0), Sphingomyelin; Sm (D18:1/16:1), Sphingomyelin; Sm (D18:1/17:0), Sphingomyelin; Sm (D18:1/18:0), Sphingomyelin; Sm (D18:1/18:1), Sphingomyelin; Sm (D18:1/20:0), Sphingomyelin; Sm (D18:1/20:1), Sphingomyelin; Sm (D18:1/21:0), Sphingomyelin; Sm (D18:1/22:0), Sphingomyelin; Sm (D18:1/22:1), Sphingomyelin; Sm (D18:1/23:0), Sphingomyelin; Sm (D18:0/24:0), Sphingomyelin; Sm (D18:0/25:0), Sphingomyelin; Stearoyl Ethanolamide; Suberic Acid; Cia-5,8, Tetradecadienoic Acid; C14:0-Ethanolamide, Tetradecanoyl Ethanolamide; threonate; N6,N6,N6-trimethyl-L-lysine; Tridecanoyl Thanolamide (C13:0); tetradecenoylcarnitine(5); thromboxane B2; urocanate; 10-HETE; 1-Vaccenoyl-Cholesterol, Cholesterol-Ester (18:1, Delta 11); 1-Linoleoyl-Cholesterol, Cholesterol-Ester (18:2, Delta 9, 12); 1-Gamma-Linolenoyl-Cholesterol, Cholesterol-Ester (18:3, Delta 6, 9, 12); Cholesteryl Arachidonate, Cholesterol-Ester (20:4, Delta 5,8,11,14); 1-Timnodnoyl-Cholesterol, Cholesterol-Ester (20:5, Delta 5,8,11,14,17); Cholesteryl Docosahexanoate, Cholesterol-Ester (22:6, Delta 4,7,10,13,16,19); Acetyl Isoleucine (Chemspider Id: 9964364); N-Acetylleucine; Acetylhomoserine; Phenylacetylglycine_phacgly; 3-(3-Hydroxy-Phenyl)Propionate; 3-methoxytyramine; 5-aminolevulinate; D-Arabitol; N-acetyl-L-glutamate; allantoin; cis-gondoic acid; lauric acid; Glycerol 2-Phosphate; glycolate; L-cysteate; OAA; phenylacetate; Phenyllactate; 3-phosphoserine; (9E)-tetradecenoic acid; 3-Hydroxycinnamic Acid; 3-Hydroxyphenylpropionic Acid (3-Hppa); hippurate; benzoate; P-Cresol; P-Cresol Sulfate; Indoxyl Sulfate; normetanephrine; 16alpha-hydroxyestrone; retinal; maltotetraose; L-Prolinylglycine; dihydrobiopterin; tetrahydrobiopterin; Alanyl-Arginyl-Cysteine; Alanyl-Arginyl-Glycine; Alanyl-Asparaginyl-Leucine; Alanyl-Glycyl-Lysine; Alanyl-Histidyl-Alanine; Alanyl-Lysine-Threonine; Arginyl-Alanyl-Alanine; Arginyl-Alanine-Phenylalanine.